Pathway: Sulfur relay system - Sphingobium sp. YBL2
KEGG pathway syb04122
Organism: Sphingobium sp. YBL2 (Prokaryotes > Bacteria > Alphaproteobacteria > Sphingobium)
Derived from the reference map by orthology, which does not show that the pathway is active here.
Only part of this genome's gene assignments is listed here.
Class: Genetic Information Processing > Folding, sorting and degradation

[Interactions and regulation (reference wiring, genes placed by orthology)]
TZ53_17225 [iscS]/TZ53_17230 [iscS] activates sseA.
TZ53_17225 [iscS]/TZ53_17230 [iscS] activates TZ53_01580 [moeB].

[Genes]
TZ53_10420: thiouridylase [K00566; EC 2.8.1.13]
sseA (TZ53_12080): 3-mercaptopyruvate sulfurtransferase [K01011; EC 2.8.1.1, 2.8.1.2]
TZ53_20155: molybdopterin synthase catalytic subunit [K03635; EC 2.8.1.12]
moaC (TZ53_15195): molybdenum cofactor biosynthesis protein MoaC [K03637; EC 4.6.1.17]
TZ53_19195: molybdopterin biosynthesis protein B [K03638; EC 2.7.7.75]
TZ53_16635: molybdenum cofactor biosynthesis protein MoaA [K03639; EC 4.1.99.22]
TZ53_17225: aminotransferase [K04487; EC 2.8.1.7]
TZ53_17230: aminotransferase [K04487; EC 2.8.1.7]
TZ53_01580: molybdopterin biosynthesis protein MoeB [K21029; EC 2.7.7.80]
